GCF_001423465 (apachecolab/GEM-Generation-Pipeline): Butanoate metabolism
Organism: an organism or community that the file does not name
11 reactions and 13 genes.
The model file names no subsystems; reactions are grouped by the subsystem or pathway that their identifiers have in BiGG, VMH, KEGG or MetaCyc, so a group may be only a fragment of its pathway.

1. 3-HYDROXYBUTYRATE-DEHYDROGENASE-RXN (BDH), EC 1.1.1.30
   (R)-3-Hydroxybutanoate + NAD+ <=> Acetoacetate + H+ + NADH  (cytosol)
   Genes: WP_056842641.1 or WP_056842907.1

2. Butanol synthase (BTS), EC 1.1.1.-
   Butanal + H+ + NADH <=> 1-Butanol + NAD+  (cytosol)
   Genes: WP_056843133.1 or WP_056843975.1 or WP_056845042.1

3. Butanol synthase (NADPH) (BTS_nadph), EC 1.1.1.-, 1.1.1.1, 1.1.1.188, 1.1.1.2, 1.1.1.21
   Butanal + H+ + NADPH => 1-Butanol + NADP+  (cytosol)

4. HCO3 equilibration reaction (HCO3E), EC 4.2.1.1
   CO2 + H2O <=> H+ + Bicarbonate  (cytosol)
   Genes: WP_049860502.1 or WP_049861794.1 or WP_156463225.1 (can also be spontaneous)

5. HMGL_2
   Hydroxymethylglutaryl CoA => Acetoacetate + Acetyl-CoA  (cytosol)
   Genes: WP_056843070.1 or WP_056843466.1 or WP_056845129.1

6. VACOAI_2
   4 H+ + Vinylacetyl-CoA <=> Crotonyl-CoA  (cytosol)

7. Acetoin dehydrogenase (ACTD), EC 1.1.1.303
   R Acetoin + NAD+ => Diacetyl + H+ + NADH  (cytosol)
   Genes: WP_056842635.1

8. ACTD_1
   Diacetyl + NADH + H+ => R Acetoin + NAD+  (cytosol)
   Genes: WP_056842922.1

9. Acetoin dehydrogenase (ACTDa)
   R Acetoin + NADP+ => Diacetyl + H+ + NADPH  (cytosol)
   Genes: WP_056842635.1

10. SAOR
   Diacetyl + NADH + H+ => S-acetoin + NAD+  (cytosol)
   Genes: WP_056842922.1

11. ARSR
   R Acetoin <=> S-acetoin  (cytosol)

Genes: WP_056842635.1, WP_056842922.1, WP_056842641.1, WP_056842907.1, WP_056843133.1, WP_056843975.1, WP_056845042.1, WP_049860502.1, WP_049861794.1, WP_156463225.1, WP_056843070.1, WP_056843466.1, WP_056845129.1